Tropane, piperidine and pyridine alkaloid biosynthesis in Nocardioides sp. (strain BAA-499 / JS614)
Subsystem of Path2Models BMID000000141618, a genome-scale metabolic model of Nocardioides sp. (strain BAA-499 / JS614). It holds 3 reactions and 3 genes.
The model assigns no subsystems; reactions are grouped by the KEGG pathway of their KEGG reaction, so a group may be only a fragment of its pathway. Arrows are two-way because the pipeline did not curate directions.

1. L-Phenylalanine:2-oxoglutarate aminotransferase, EC 2.6.1.1, 2.6.1.24, 2.6.1.42, 2.6.1.5, 2.6.1.57, 2.6.1.58, 2.6.1.60, 2.6.1.7, 2.6.1.9
   2-oxoglutarate + L-phenylalanine ⇌ keto-phenylpyruvate + L-glutamate  (intracellular)
   Genes: Noca_3044 or Noca_4514 or MetaCyc_GH4V_302_MONOMER
   KEGG R00694

2. L-phenylalanine:pyruvate aminotransferase, EC 2.6.1.58
   pyruvate + L-phenylalanine ⇌ keto-phenylpyruvate + L-alanine zwitterion  (intracellular)
   Genes: Noca_3044 or Noca_4514
   KEGG R00692

3. (S)-2-Amino-6-oxohexanoate hydro-lyase (spontaneous), EC 1.4.1.18
   H(+) + H2O + L-1-piperideine-6-carboxylate ⇌ allysine zwitterion  (intracellular)
   KEGG R02317